Lactobacillus plantarum strain RI-140 (Tjmoutinho/Lactobacillus): Purine metabolism
Organism: Lactiplantibacillus plantarum
46 reactions and 40 genes.
The model file names no subsystems; reactions are grouped by the subsystem or pathway that their identifiers have in BiGG, VMH, KEGG or MetaCyc, so a group may be only a fragment of its pathway.

1. ATP phosphohydrolase (protein-secreting) (rxn00062_c), EC 3.6.1.15, 3.6.1.3, 3.6.1.5
   H2O + ATP → ADP + Phosphate + H+  (cytosol)
   Genes: 1590_._369_._peg_._14 or 1590_._369_._peg_._3000

2. ATP:adenylylsulfate 3'-phosphotransferase (rxn00361_c), EC 2.7.1.25
   ATP + APS ⇌ ADP + 3-phosphoadenylylsulfate + H+  (cytosol)
   Genes: 1590_._369_._peg_._561

3. guanosine-3',5'-bis(diphosphate) 3'-diphosphohydrolase (rxn00242_c), EC 3.1.7.2
   H2O + Guanosine 3',5'-bis(diphosphate) → PPi + GDP  (cytosol)
   Genes: 1590_._369_._peg_._957

4. ATP:AMP phosphotransferase (rxn00097_c), EC 2.7.4.3
   ATP + AMP + H+ ⇌ 2 ADP  (cytosol)
   Genes: 1590_._369_._peg_._1345

5. 2'-Deoxyguanosine 5'-triphosphate:oxydized-thioredoxin 2'-oxidoreductase (rxn05234_c), EC 1.17.4.2
   GTP + trdrd → H2O + dGTP + trdox  (cytosol)
   Genes: 1590_._369_._peg_._2413

6. ATP:dGDP phosphotransferase (rxn01353_c), EC 2.7.4.6
   ATP + dGDP ⇌ ADP + dGTP  (cytosol)
   Genes: 1590_._369_._peg_._1910

7. ATP:deoxyguanosine 5'-phosphotransferase (rxn01444_c), EC 2.7.1.113
   ATP + Deoxyguanosine ⇌ ADP + H+ + dGMP  (cytosol)
   Genes: ((1590_._369_._peg_._1293 or 1590_._369_._peg_._2304) and (1590_._369_._peg_._1293 or 1590_._369_._peg_._2304)) or (1590_._369_._peg_._1293 or 1590_._369_._peg_._2304)

8. ATP:(d)GMP phosphotransferase (rxn01509_c), EC 2.7.4.12, 2.7.4.8
   ATP + H+ + dGMP ⇌ ADP + dGDP  (cytosol)
   Genes: 1590_._369_._peg_._213 or 1590_._369_._peg_._213

9. Adenosine ribohydrolase (rxn00927_c), EC 3.2.2.1, 3.2.2.7, 3.2.2.8
   H2O + Adenosine ⇌ D-Ribose + Adenine  (cytosol)
   Genes: 1590_._369_._peg_._2084 or 1590_._369_._peg_._1388

10. Xanthosine ribohydrolase (rxn01545_c), EC 3.2.2.1, 3.2.2.8
   H2O + Xanthosine ⇌ D-Ribose + XAN  (cytosol)
   Genes: 1590_._369_._peg_._2084

11. Inosine ribohydrolase (rxn01299_c), EC 3.2.2.1, 3.2.2.2, 3.2.2.8
   H2O + Inosine ⇌ D-Ribose + HYXN  (cytosol)
   Genes: 1590_._369_._peg_._2084

12. Guanosine ribohydrolase (rxn01226_c), EC 3.2.2.1, 3.2.2.8
   H2O + Guanosine ⇌ D-Ribose + Guanine  (cytosol)
   Genes: 1590_._369_._peg_._2084

13. GMP:diphosphate 5-phospho-alpha-D-ribosyltransferase (rxn00915_c), EC 2.4.2.22, 2.4.2.7, 2.4.2.8
   PRPP + Guanine → PPi + H+ + GMP  (cytosol)
   Genes: 1590_._369_._peg_._1654

14. inosine-5'-phosphate:NADP+ oxidoreductase (aminating) (rxn00837_c), EC 1.6.6.8, 1.7.1.7
   NADPH + 2 H+ + GMP → NADP + NH3 + IMP  (cytosol)
   Genes: 1590_._369_._peg_._2072

15. IMP:L-aspartate ligase (GDP-forming) (rxn00838_c), EC 6.3.4.4
   GTP + L-Aspartate + IMP → Phosphate + GDP + 2 H+ + Adenylosuccinate  (cytosol)
   Genes: 1590_._369_._peg_._2071

16. N6-(1,2-dicarboxyethyl)AMP AMP-lyase (fumarate-forming) (rxn00800_c), EC 4.3.2.2
   Adenylosuccinate ⇌ AMP + Fumarate  (cytosol)
   Genes: 1590_._369_._peg_._2070 or 1590_._369_._peg_._2070

17. 1-(5'-Phosphoribosyl)-5-amino-4-(N-succinocarboxamide)-imidazole AMP-lyase (rxn03136_c), EC 4.3.2.2
   SAICAR ⇌ H+ + Fumarate + AICAR  (cytosol)
   Genes: 1590_._369_._peg_._2070 or 1590_._369_._peg_._2070

18. 10-Formyltetrahydrofolate:5'-phosphoribosyl-5-amino-4-imidazolecarboxamide formyltransferase (rxn03137_c), EC 2.1.2.3
   10-Formyltetrahydrofolate + AICAR ⇌ Tetrahydrofolate + FAICAR  (cytosol)
   Genes: 1590_._369_._peg_._464 and 1590_._369_._peg_._464

19. 10-Formyltetrahydrofolate:5'-phosphoribosylglycinamide formyltransferase (rxn03004_c), EC 2.1.2.2
   10-Formyltetrahydrofolate + GAR ⇌ H+ + Tetrahydrofolate + N-Formyl-GAR  (cytosol)
   Genes: 1590_._369_._peg_._465 or 1590_._369_._peg_._465

20. 5'-Phosphoribosylformylglycinamide:L-glutamine amido-ligase (ADP-forming) (rxn03084_c), EC 6.3.5.3
   H2O + ATP + L-Glutamine + N-Formyl-GAR → ADP + Phosphate + L-Glutamate + H+ + 5'-Phosphoribosylformylglycinamidine  (cytosol)
   Genes: 1590_._369_._peg_._468 and 1590_._369_._peg_._469 and 1590_._369_._peg_._470

21. 2-(Formamido)-N1-(5-phosphoribosyl)acetamidine cyclo-ligase (ADP-forming) (rxn02937_c), EC 6.3.3.1
   ATP + 5'-Phosphoribosylformylglycinamidine ⇌ ADP + Phosphate + H+ + AIR  (cytosol)
   Genes: 1590_._369_._peg_._466 or 1590_._369_._peg_._466

22. IMP 1,2-hydrolase (decyclizing) (rxn00832_c), EC 2.1.2.3, 3.5.4.10
   H2O + IMP ⇌ FAICAR  (cytosol)
   Genes: 1590_._369_._peg_._464 and 1590_._369_._peg_._464

23. IMP:NAD+ oxidoreductase (rxn00834_c), EC 1.1.1.205
   H2O + NAD + IMP ⇌ NADH + H+ + XMP  (cytosol)
   Genes: 1590_._369_._peg_._708

24. ATP:GMP phosphotransferase (rxn00239_c), EC 2.7.4.8
   ATP + H+ + GMP ⇌ ADP + GDP  (cytosol)
   Genes: 1590_._369_._peg_._213 or 1590_._369_._peg_._213

25. IMP:diphosphate phospho-D-ribosyltransferase (rxn00836_c), EC 2.4.2.8
   PRPP + HYXN → PPi + H+ + IMP  (cytosol)
   Genes: 1590_._369_._peg_._1654

26. XMP:pyrophosphate phosphoribosyltransferase (rxn01544_c), EC 2.4.2.22, 2.4.2.8
   PRPP + XAN → PPi + H+ + XMP  (cytosol)
   Genes: 1590_._369_._peg_._1654 or 1590_._369_._peg_._2440

27. Adenine aminohydrolase (rxn00926_c), EC 3.5.4.2
   H2O + H+ + Adenine → NH3 + HYXN  (cytosol)
   Genes: 1590_._369_._peg_._1713

28. AMP:diphosphate phospho-D-ribosyltransferase (rxn00139_c), EC 2.4.2.7, 2.4.2.8
   PRPP + Adenine → PPi + AMP + H+  (cytosol)
   Genes: 1590_._369_._peg_._1584 or 1590_._369_._peg_._3027

29. 5-phosphoribosylamine:diphosphate phospho-alpha-D-ribosyltransferase (glutamate-amidating) (rxn00790_c), EC 2.4.2.14
   H2O + L-Glutamine + PRPP → PPi + L-Glutamate + H+ + 5-Phosphoribosylamine  (cytosol)
   Genes: 1590_._369_._peg_._467 or 1590_._369_._peg_._249

30. 5-Phospho-D-ribosylamine:glycine ligase (ADP-forming) (rxn02895_c), EC 6.3.4.13
   ATP + Glycine + 5-Phosphoribosylamine → ADP + Phosphate + H+ + GAR  (cytosol)
   Genes: 1590_._369_._peg_._463

31. ATP:GDP phosphotransferase (rxn00237_c), EC 2.7.4.6
   ATP + GDP ⇌ ADP + GTP  (cytosol)
   Genes: 1590_._369_._peg_._1910

32. 1-(5-Phosphoribosyl)-5-amino-4-carboxyimidazole:L-aspartate ligase (ADP-forming) (rxn03147_c), EC 6.3.2.6
   ATP + L-Aspartate + 5'-Phosphoribosyl-4-carboxy-5-aminoimidazole → ADP + Phosphate + H+ + SAICAR  (cytosol)
   Genes: 1590_._369_._peg_._471 or 1590_._369_._peg_._466

33. ATP:IDP phosphotransferase (rxn00515_c), EC 2.7.4.6
   ATP + IDP ⇌ ADP + ITP  (cytosol)
   Genes: 1590_._369_._peg_._1910

34. ADPribose ribophosphohydrolase (rxn00775_c), EC 3.6.1.-, 3.6.1.13, 3.6.1.21
   H2O + ADPribose → AMP + 2 H+ + ribose-5-phosphate  (cytosol)
   Genes: 1590_._369_._peg_._1250

35. ATP:deoxyadenosine 5'-phosphotransferase (rxn01508_c), EC 2.7.1.76
   ATP + Deoxyadenosine ⇌ ADP + H+ + dAMP  (cytosol)
   Genes: (1590_._369_._peg_._1293 or 1590_._369_._peg_._2304) and (1590_._369_._peg_._1293 or 1590_._369_._peg_._2304)

36. ATP:dAMP phosphotransferase (rxn01127_c), EC 2.7.4.11, 2.7.4.3
   ATP + H+ + dAMP ⇌ ADP + dADP  (cytosol)
   Genes: 1590_._369_._peg_._1345

37. ATP:dADP phosphotransferase (rxn00839_c), EC 2.7.4.6
   ATP + dADP ⇌ ADP + dATP  (cytosol)
   Genes: 1590_._369_._peg_._1910

38. 2'-Deoxyadenosine 5'-diphosphate:oxidized-thioredoxin 2'-oxidoreductase (rxn05231_c), EC 1.17.4.1
   ADP + trdrd → H2O + dADP + trdox  (cytosol)
   Genes: 1590_._369_._peg_._1029 and 1590_._369_._peg_._1030 and 1590_._369_._peg_._427

39. ATP:GTP 3'-diphosphotransferase (rxn00303_c), EC 2.7.6.5
   ATP + GTP ⇌ AMP + 2 H+ + Guanosine 5'-triphosphate,3'-diphosphate  (cytosol)
   Genes: 1590_._369_._peg_._957 or (1590_._369_._peg_._1287 or 1590_._369_._peg_._1866)

40. 2',3'-Cyclic AMP 3'-nucleotidohydrolase (rxn02521_c), EC 3.1.4.16
   H2O + 2',3'-Cyclic AMP → H+ + 3'-AMP  (cytosol)
   Genes: 1590_._369_._peg_._1120

41. 2',3'-Cyclic GMP 3'-nucleotidohydrolase (rxn03483_c), EC 3.1.4.16
   H2O + 2',3'-Cyclic GMP → H+ + Gp  (cytosol)
   Genes: 1590_._369_._peg_._1120

42. ATP:adenosine 5'-phosphotransferase (rxn00134_c), EC 2.7.1.20, 2.7.1.74
   ATP + Adenosine ⇌ ADP + AMP + H+  (cytosol)
   Genes: 1590_._369_._peg_._122

43. 2'-Deoxyguanosine 5'-diphosphate:oxidized-thioredoxin 2'-oxidoreductase (rxn05233_c), EC 1.17.4.1
   GDP + trdrd → H2O + dGDP + trdox  (cytosol)
   Genes: 1590_._369_._peg_._1029 and 1590_._369_._peg_._1030 and 1590_._369_._peg_._427

44. 5-Hydroxyisourate amidohydrolase (rxn04453_c), EC 3.5.2.17
   H2O + 5-Hydroxyisourate → H+ + 5-Hydroxy-2-oxo-4-ureido-2,5-dihydro-1H-imidazole-5-carboxylate  (cytosol)
   Genes: 1590_._369_._peg_._451

45. rxn04457 (rxn04457_c)
   5-Hydroxy-2-oxo-4-ureido-2,5-dihydro-1H-imidazole-5-carboxylate → CO2 + (R)-Allantoin  (cytosol)

46. 2'-Deoxyadenosine 5'-triphosphate:oxydized-thioredoxin 2'-oxidoreductase (rxn05232_c), EC 1.17.4.2
   ATP + trdrd → H2O + dATP + trdox  (cytosol)
   Genes: 1590_._369_._peg_._2413